A KEGG organism pathway
Organism: Rickettsia rickettsii Morgan (Prokaryotes > Bacteria > Alphaproteobacteria > Rickettsia)
Projected from a reference pathway through KEGG orthologs, so not all of it need apply to this organism.

Reaction sequence 1 (genes listed for only part of it)
Step 1: Tetrahydrofolate <=> 5,10-Methylenetetrahydrofolate. 5,10-Methylenetetrahydrofolate + Glycine + H2O <=> Tetrahydrofolate + L-Serine (R00945, EC 2.1.2.1). Catalysed by glycine hydroxymethyltransferase: RRM_05910.
Step 2: 5,10-Methylenetetrahydrofolate <=> 5,10-Methenyltetrahydrofolate. 5,10-Methylenetetrahydrofolate + NADP+ <=> 5,10-Methenyltetrahydrofolate + NADPH (R01220, EC 1.5.1.5). Catalysed by methylenetetrahydrofolate dehydrogenase (NADP+) / methenyltetrahydrofolate cyclohydrolase: RRM_03435.
Step 3: 5,10-Methenyltetrahydrofolate <=> 10-Formyltetrahydrofolate. 5,10-Methenyltetrahydrofolate + H2O <=> 10-Formyltetrahydrofolate + H+ (R01655, EC 3.5.4.9). Catalysed by methylenetetrahydrofolate dehydrogenase (NADP+) / methenyltetrahydrofolate cyclohydrolase: RRM_03435.
Step 4: 10-Formyltetrahydrofolate <=> Tetrahydrofolate. Reaction R00943. No gene is listed for this step.

Further reactions
* Dihydrofolate <=> Tetrahydrofolate. Tetrahydrofolate + NAD+ <=> Dihydrofolate + NADH + H+ (R00936, EC 1.5.1.3). Catalysed by dihydrofolate reductase: RRM_00235.
* Dihydrofolate <=> Tetrahydrofolate. Tetrahydrofolate + NADP+ <=> Dihydrofolate + NADPH + H+ (R00939, EC 1.5.1.3). Catalysed by dihydrofolate reductase: RRM_00235.
* 5,10-Methylenetetrahydrofolate <=> Tetrahydrofolate. 5,10-Methylenetetrahydrofolate + dUMP + NADPH + H+ <=> Tetrahydrofolate + dTMP + NADP+ (R06613, EC 2.1.1.148). Catalysed by thymidylate synthase (FAD): RRM_02215.
* Folinic acid => 5,10-Methenyltetrahydrofolate. ATP + Folinic acid + H+ <=> ADP + Orthophosphate + 5,10-Methenyltetrahydrofolate (R02301, EC 6.3.3.2). Catalysed by 5-formyltetrahydrofolate cyclo-ligase: RRM_04100.
* Folate => Tetrahydrofolate. Tetrahydrofolate + 2 NAD+ <=> Folate + 2 NADH + 2 H+ (R00937, EC 1.5.1.3). Catalysed by dihydrofolate reductase: RRM_00235.
* Folate => Tetrahydrofolate. Tetrahydrofolate + 2 NADP+ <=> Folate + 2 NADPH + 2 H+ (R00940, EC 1.5.1.3). Catalysed by dihydrofolate reductase: RRM_00235.
* Folate <=> Dihydrofolate. Dihydrofolate + NAD+ <=> Folate + NADH + H+ (R02235, EC 1.5.1.3). Catalysed by dihydrofolate reductase: RRM_00235.
* Folate <=> Dihydrofolate. Dihydrofolate + NADP+ <=> Folate + NADPH + H+ (R02236, EC 1.5.1.3). Catalysed by dihydrofolate reductase: RRM_00235.

Other genes on the map
* RRM_04105: dihydrolipoamide dehydrogenase [K00382; EC 1.8.1.4]
* RRM_06335: dihydrolipoamide dehydrogenase [K00382; EC 1.8.1.4]

Name of this pathway: One carbon pool by folate - Rickettsia rickettsii Morgan
KEGG pathway rrm00670
Class: Metabolism > Metabolism of cofactors and vitamins
